# Cardiolipin Biosynthesis CL(13:0/a-17:0/i-19:0/25:0) (PW198591)

Organism: Homo sapiens
Category: Metabolic

## Description
Cardiolipin (CL) is an important component of the inner mitochondrial membrane where it constitutes about 20% of the total lipid composition. It is essential for the optimal function of numerous enzymes that are involved in mitochondrial energy metabolism (Wikipedia). Cardiolipin biosynthesis occurs mainly in the mitochondria, but there also exists an alternative synthesis route for CDP-diacylglycerol that takes place in the endoplasmic reticulum. This second route may supplement this pathway. All membrane-localized enzymes are coloured dark green in the image. First, dihydroxyacetone phosphate (or glycerone phosphate) from glycolysis is used by the cytosolic enzyme glycerol-3-phosphate dehydrogenase [NAD(+)] to synthesize sn-glycerol 3-phosphate. Second, the mitochondrial outer membrane enzyme glycerol-3-phosphate acyltransferase esterifies an acyl-group to the sn-1 position of sn-glycerol 3-phosphate to form 1-acyl-sn-glycerol 3-phosphate (lysophosphatidic acid or LPA). Third, the enzyme 1-acyl-sn-glycerol-3-phosphate acyltransferase converts LPA into phosphatidic acid (PA or 1,2-diacyl-sn-glycerol 3-phosphate) by esterifying an acyl-group to the sn-2 position of the glycerol backbone. PA is then transferred to the inner mitochondrial membrane to continue cardiolipin synthesis. Fourth, magnesium-dependent phosphatidate cytidylyltransferase catalyzes the conversion of PA into CDP-diacylglycerol. Fifth, CDP-diacylglycerol--glycerol-3-phosphate 3-phosphatidyltransferase synthesizes phosphatidylglycerophosphate (PGP). Sixth, phosphatidylglycerophosphatase and protein-tyrosine phosphatase dephosphorylates PGP to form phosphatidylglycerol (PG). Last, cardiolipin synthase catalyzes the synthesis of cardiolipin by transferring a phosphatidyl group from a second CDP-diacylglycerol to PG. It requires a divalent metal cation cofactor.

## References
PMID 16678169, PMID 21173190, PMID 22409430, PMID 18238778, PMID 16460752